Vitamin A metabolism in Escherichia coli 2860050
Subsystem of AGORA2 Escherichia coli 2860050, a genome-scale metabolic model of Escherichia coli 2860050, version 2.01. It holds 6 reactions and 13 genes.

1. Retinol Dehydrogenase (All-Trans), EC 1.1.1.1, 1.1.1.105
   NAD+ + All-trans-Retinol <-> H+ + NADH + All-trans-Retinal  (cytosol)
   Genes: EC2860050_RS01480 or WP_001443420.1 or EC2860050_RS07020 or EC2860050_RS20195 or EC2860050_RS08350 or EC2860050_RS23985 or WP_001355796.1 or WP_000737335.1
   Rhea 21287; KEGG R02124; MetaNetX MNXR103439

2. Retinal Dehydrogenase, EC 1.2.1.36
   H2O + NAD+ + All-trans-Retinal -> 2 H+ + NADH + all-trans-retinoate  (cytosol)
   Genes: EC2860050_RS07825 or WP_001711772.1
   Rhea 42083; KEGG R02123; MetaNetX MNXR103412

3. Retinol Isomerase (11-Cis), EC 5.2.1.7
   All-trans-Retinol <-> 11-cis-retinol  (cytosol)
   Genes: WP_001216325.1
   MetaNetX MNXR104002

4. Long-Chain-Alcohol O-Fatty-Acyltransferase, EC 2.3.1.75, 2.3.1.76, 2.3.1.135
   Palmitoyl-CoA (n-C16:0CoA) + 11-cis-retinol <-> 11-Cis-Retinyl-Palmitate + CoA  (cytosol)
   Genes: WP_000086722.1 or EC2860050_RS12975
   KEGG R08381

5. Acyl-CoA:retinol O-acyltransferase
   Acyl coenzyme A + All-trans-Retinol <-> Retinyl Ester + CoA + H+  (cytosol)
   Genes: EC2860050_RS12975 or WP_000086722.1

6. retinal:NAD+ oxidoreductase
   9-cis-Retinal + H2O + NAD+ <-> 9-cis-retinoate + 2 H+ + NADH  (cytosol)
   Genes: EC2860050_RS07825 or WP_001711772.1

Genes: WP_000086722.1, EC2860050_RS12975, EC2860050_RS07825, WP_001711772.1, EC2860050_RS01480, WP_001443420.1, EC2860050_RS07020, EC2860050_RS20195, EC2860050_RS08350, EC2860050_RS23985, WP_001355796.1, WP_000737335.1, WP_001216325.1